Cardiolipin Biosynthesis CL(12:0/a-13:0/a-15:0/25:0) (SMP0266261, PW268055)

Organism: Mus musculus
Category: Metabolite Pathway / Metabolic
Propagated by homology from PW193565

Summary:
Cardiolipin (CL) is an important component of the inner mitochondrial membrane where it constitutes about 20% of the total lipid composition. It is essential for the optimal function of numerous enzymes that are involved in mitochondrial energy metabolism (Wikipedia). Cardiolipin biosynthesis occurs mainly in the mitochondria, but there also exists an alternative synthesis route for CDP-diacylglycerol that takes place in the endoplasmic reticulum. This second route may supplement this pathway. All membrane-localized enzymes are coloured dark green in the image. First, dihydroxyacetone phosphate (or glycerone phosphate) from glycolysis is used by the cytosolic enzyme glycerol-3-phosphate dehydrogenase [NAD(+)] to synthesize sn-glycerol 3-phosphate. Second, the mitochondrial outer membrane enzyme glycerol-3-phosphate acyltransferase esterifies an acyl-group to the sn-1 position of sn-glycerol 3-phosphate to form 1-acyl-sn-glycerol 3-phosphate (lysophosphatidic acid or LPA). Third, the enzyme 1-acyl-sn-glycerol-3-phosphate acyltransferase converts LPA into phosphatidic acid (PA or 1,2-diacyl-sn-glycerol 3-phosphate) by esterifying an acyl-group to the sn-2 position of the glycerol backbone. PA is then transferred to the inner mitochondrial membrane to continue cardiolipin synthesis. Fourth, magnesium-dependent phosphatidate cytidylyltransferase catalyzes the conversion of PA into CDP-diacylglycerol. Fifth, CDP-diacylglycerol--glycerol-3-phosphate 3-phosphatidyltransferase synthesizes phosphatidylglycerophosphate (PGP). Sixth, phosphatidylglycerophosphatase and protein-tyrosine phosphatase dephosphorylates PGP to form phosphatidylglycerol (PG). Last, cardiolipin synthase catalyzes the synthesis of cardiolipin by transferring a phosphatidyl group from a second CDP-diacylglycerol to PG. It requires a divalent metal cation cofactor.

Reactions among these elements:
1. Dihydroxyacetone phosphate + NADH => Glycerol 3-phosphate + NAD; catalyst: Glycerol-3-phosphate dehydrogenase [NAD(+)], cytoplasmic (Gpd1)
2. Lauroyl-CoA + Glycerol 3-phosphate => Coenzyme A + LysoPA(12:0/0:0); catalyst: Glycerol-3-phosphate acyltransferase (Gpam), glycerol-3-phosphate acyltransferase

Proteins:
Glycerol-3-phosphate dehydrogenase [NAD(+)], cytoplasmic (Gpd1, P13707); Glycerol-3-phosphate dehydrogenase [NAD(+)], cytoplasmic (Gpd1, Q5DTS5); 1-Acyl-sn-glycerol-3-phosphate acyltransferase epsilon (Agpat5, Q9D1E8); 1-acyl-sn-glycerol-3-phosphate acyltransferase epsilon (Agpat5, Q8CGN6); Phosphatidate cytidylyltransferase 2 (Cds2, Q99L43); Phosphatidate cytidylyltransferase 2 (Cds2, Q6NSU1); CDP-diacylglycerol--glycerol-3-phosphate 3-phosphatidyltransferase, mitochondrial (Pgs1, Q8BHF7); CDP-diacylglycerol--glycerol-3-phosphate 3-phosphatidyltransferase, mitochondrial (Pgs1, Q8R4R7); Phosphatidylglycerophosphatase and protein-tyrosine phosphatase 1 (Ptpmt1, Q66GT5); Phosphatidylglycerophosphatase and protein-tyrosine phosphatase 1 (Ptpmt1, Q9D622); Glycerol-3-phosphate acyltransferase; Cardiolipin synthase

Genes in the diagram:
Gpam, Crls1

Metabolites:
Anteisotridecanoyl-CoA; Coenzyme A; Cytidine monophosphate; Cytidine triphosphate; Dihydroxyacetone phosphate; Glycerol 3-phosphate; Hydrogen Ion; Lauroyl-CoA; LysoPA(12:0/0:0); NAD; NADH; PG(16:0/16:0); Phosphate; Pyrophosphate; Water

References:
PMID 3027100, PMID 3755721, PMID 3015943, PMID 1721057, PMID 16682971, PMID 16141072